One subsystem of AGORA2 Escherichia coli KTE84, a genome-scale metabolic model of Escherichia coli KTE84, version 2.01: 4 reactions and 4 genes.

1. NADH:hydroxylamine oxidoreductase
   H2O + NAD+ + Ammonium <=> 2 H+ + Hydroxylamine + NADH  (cytosol)
   Genes: WP_000458817.1 or A1W3_RS14530

2. nitric oxide dioxygenase, EC 1.14.12.17
   NADH + 2 Nitric oxide + 2 O2 => H+ + NAD+ + 2 Nitrate  (cytosol)
   Genes: 1182690.3.3064_88.peg
   MetaNetX MNXR3849

3. nitric oxide dioxygenase, EC 1.14.12.17
   NADPH + 2 Nitric oxide + 2 O2 => H+ + NADP+ + 2 Nitrate  (cytosol)
   Genes: 1182690.3.3064_88.peg
   MetaNetX MNXR3850

4. Ureidoglycolate hydrolase, EC 3.5.3.19
   H2O + 2 H+ + (-)-Ureidoglycolate => CO2 + glyoxylate + 2 Ammonium  (cytosol)
   Genes: A1W3_RS16305
   MetaNetX MNXR84388

Subsystem: Nitrogen metabolism